Pathway: Bacterial chemotaxis - Helicobacter pylori F57
KEGG pathway hex02030
Organism: Helicobacter pylori F57 (Prokaryotes > Bacteria > Campylobacterota > Helicobacter)
Derived from the reference map by orthology, which does not show that the pathway is active here.
Class: Cellular Processes > Cell motility

Chemotaxis is the process by which cells sense chemical gradients in their environment and then move towards more favorable conditions. In chemotaxis, events at the receptors control autophosphorylation of the CheA histidine kinase, and the phosphohistidine is the substrate for the response regulator CheY, which catalyzes the transfer of the phosphoryl group to a conserved aspartate. The resulting CheY-P can interact with the switch mechanism in the motor. This interaction causes a change in behavior, such as in direction or speed of rotation of flagella.

## Interactions and regulation (reference wiring, genes placed by orthology)
mcpB/tlpA/HPF57_0094 [mcp] activates the complex of cheW + cheA.
cheA activates cheY and cheV/cheV_2/cheV-2 by phosphorylation.
cheY acts indirectly on the complex of fliY/fliN + fliM + fliG.
The complex of fliY/fliN + fliM + fliG acts indirectly on the complex of motA + motB.
fliY/fliN inhibits cheY by dephosphorylation.
Dipeptide activates dppA.

## Genes
HPF57_0094: methyl-accepting chemotaxis transducer [K03406]
mcpB (HPF57_0132): methyl-accepting chemotaxis protein [K03406]
tlpA (HPF57_0136): methyl-accepting chemotaxis protein [K03406]
dppA (HPF57_0352): periplasmic dipeptide-binding protein [K12368]
cheA (HPF57_1025): autophosphorylating histidine kinase [K03407; EC 2.7.13.3]
cheW (HPF57_1026): purine-binding chemotaxis protein [K03408]
cheY (HPF57_0432): response regulator [K03413]
cheV (HPF57_0017): chemotaxis protein [K03415]
cheV_2 (HPF57_0639): chemotaxis protein [K03415]
cheV-2 (HPF57_1024): CheA-MCP interaction modulator [K03415]
fliG (HPF57_0402): flagellar motor switch protein G [K02410]
fliM (HPF57_0468): flagellar motor switch protein FliM [K02416]
fliY (HPF57_0469): flagellar motor switch protein FliY [K02417]
fliN (HPF57_0609): flagellar motor switch protein [K02417]
motA (HPF57_0837): flagellar motor protein MotA [K02556]
motB (HPF57_0838): flagellar motor protein MotB [K02557]
